One subsystem of Lactobacillus salivarius strain CCuG2753OB (Tjmoutinho/Lactobacillus), a genome-scale metabolic model of Ligilactobacillus salivarius: 8 reactions and 4 genes.
The model file names no subsystems; reactions are grouped by the subsystem or pathway that their identifiers have in BiGG, VMH, KEGG or MetaCyc, so a group may be only a fragment of its pathway.

- H2O + Taurochenodeoxycholate <=> Taurine + Chenodiol in the cytosol. chenodeoxycholoyltaurine amidohydrolase (EC 3.5.1.24, 3.5.1.74), encoded by 1624__SBML_DOTBSBML_DOT__peg_._116 or 1624__SBML_DOTBSBML_DOT__peg_._1428.
- H2O + Taurocholate <=> Taurine + Cholate in the cytosol. Taurocholate amidohydrolase (EC 3.5.1.24), encoded by 1624__SBML_DOTBSBML_DOT__peg_._116 or 1624__SBML_DOTBSBML_DOT__peg_._1428.
- H2O + Glycocholate <=> Glycine + Cholate in the cytosol. Glycocholate amidohydrolase (EC 3.5.1.24), encoded by 1624__SBML_DOTBSBML_DOT__peg_._116 or 1624__SBML_DOTBSBML_DOT__peg_._1428.
- H2O + Glycochenodeoxycholate <=> Glycine + Chenodiol in the cytosol. Glycochenodeoxycholate amidohydrolase (EC 3.5.1.24), encoded by 1624__SBML_DOTBSBML_DOT__peg_._116 or 1624__SBML_DOTBSBML_DOT__peg_._1428.
- Propionyl-CoA + Choloyl-CoA <=> CoA + 3alpha,7alpha,12alpha-Trihydroxy-5beta-24-oxocholestanoyl-CoA in the cytosol. 3alpha,7alpha,12alpha-trihydroxy-5beta-cholanoyl-CoA:propanoyl-CoA C-acyltransferase (EC 2.3.1.176), encoded by 1624__SBML_DOTBSBML_DOT__peg_._113.
- NAD + 3alpha,7alpha,12alpha,24-Tetrahydroxy-5beta-cholestanoyl-CoA <=> NADH + H+ + 3alpha,7alpha,12alpha-Trihydroxy-5beta-24-oxocholestanoyl-CoA in the cytosol. 3alpha,7alpha,12alpha,24-tetrahydroxy-5beta-cholestanoyl-CoA:NAD+ oxidoreductase (EC 1.1.1.35), encoded by 1624__SBML_DOTBSBML_DOT__peg_._839.
- NAD + 3alpha,7alpha,24-Trihydroxy-5beta-cholestanoyl-CoA <=> NADH + H+ + 3alpha,7alpha-Dihydroxy-5beta-24-oxocholestanoyl-CoA in the cytosol. 3alpha,7alpha,24-trihydroxy-5beta-cholestanoyl-CoA:NAD+ oxidoreductase (EC 1.1.1.35), encoded by 1624__SBML_DOTBSBML_DOT__peg_._839.
- Propionyl-CoA + Chenodeoxycholoyl-CoA <=> CoA + 3alpha,7alpha-Dihydroxy-5beta-24-oxocholestanoyl-CoA in the cytosol. Propanoyl-CoA:acetyl-CoA C-acyltransferase (EC 2.3.1.176), encoded by 1624__SBML_DOTBSBML_DOT__peg_._113.

Genes: 1624__SBML_DOTBSBML_DOT__peg_._116, 1624__SBML_DOTBSBML_DOT__peg_._1428, 1624__SBML_DOTBSBML_DOT__peg_._113, 1624__SBML_DOTBSBML_DOT__peg_._839

Subsystem: Primary bile acid biosynthesis